Organism: Bos taurus
Category: Metabolic

## Description
A triglyceride (TG, triacylglycerol, TAG, or triacylglyceride) is an ester derived from glycerol and three fatty acids. Triglycerides are the main constituents of body fat in humans and other animals, as well as vegetable fat. They are also present in the blood to enable the bidirectional transference of adipose fat and blood glucose from the liver, and are a major component of human skin oils (Wikipedia). De novo biosynthesis of triglycerides is also known as the phosphatidic acid pathway, and it is mainly associated with the liver and adipose tissue. All membrane-localized enzymes are coloured dark green in the image. First, dihydroxyacetone phosphate (or glycerone phosphate) from glycolysis is used by the cytosolic enzyme glycerol-3-phosphate dehydrogenase [NAD(+)] to synthesize sn-glycerol 3-phosphate. Second, the mitochondrial outer membrane enzyme glycerol-3-phosphate acyltransferase esterifies an acyl-group to the sn-1 position of sn-glycerol 3-phosphate to form 1-acyl-sn-glycerol 3-phosphate (lysophosphatidic acid or LPA). The next three steps are localized to the endoplasmic reticulum membrane. The enzyme 1-acyl-sn-glycerol-3-phosphate acyltransferase converts LPA into phosphatidic acid (1,2-diacyl-sn-glycerol 3-phosphate) by esterifying an acyl-group to the sn-2 position of the glycerol backbone. Next, magnesium-dependent phosphatidate phosphatase catalyzes the conversion of phosphatidic acid into diacylglycerol. Last, the enzyme diacylglycerol O-acyltransferase synthesizes triacylglycerol from diacylglycerol and a fatty acyl-CoA.

## Steps
1. NADH + Dihydroxyacetone phosphate + Hydrogen Ion => NAD + Glycerol 3-phosphate; enzyme: Glycerol-3-phosphate dehydrogenase [NAD(+)], cytoplasmic (GPD1)
2. alpha-Linolenoyl-CoA + Glycerol 3-phosphate => Coenzyme A + LPA(18:3(9Z,12Z,15Z)/0:0); enzyme: Dihydroxyacetone phosphate acyltransferase (GNPAT)
3. Transport: LPA(18:3(9Z,12Z,15Z)/0:0) [Mitochondrial Outer Membrane] => LPA(18:3(9Z,12Z,15Z)/0:0) [Endoplasmic Reticulum Membrane]
4. Meadoyl-CoA + LPA(18:3(9Z,12Z,15Z)/0:0) => Coenzyme A + PA(18:3(9Z,12Z,15Z)/20:3(5Z,8Z,11Z)); enzyme: 1-acyl-sn-glycerol-3-phosphate acyltransferase alpha (AGPAT1)
5. Water + PA(18:3(9Z,12Z,15Z)/20:3(5Z,8Z,11Z)) => DG(18:3(9Z,12Z,15Z)/20:3(5Z,8Z,11Z)/0:0) + Phosphate; enzyme: Lipin 1 (LPIN1)
6. DG(18:3(9Z,12Z,15Z)/20:3(5Z,8Z,11Z)/0:0) + Docosadienoyl-CoA => Coenzyme A + TG(18:3(9Z,12Z,15Z)/20:3(5Z,8Z,11Z)/22:2(13Z,16Z)); enzyme: Diacylglycerol O-acyltransferase 1 (DGAT1)

## Linked pathways
Glycolysis via Dihydroxyacetone phosphate

## Proteins
Glycerol-3-phosphate dehydrogenase [NAD(+)], cytoplasmic (GPD1, Q5EA88); Dihydroxyacetone phosphate acyltransferase (GNPAT, A4IF87); Lipin 1 (LPIN1, E1BPE8); Diacylglycerol O-acyltransferase 1 (DGAT1, Q8MK44); 1-acyl-sn-glycerol-3-phosphate acyltransferase alpha (AGPAT1, Q95JH2)

## Metabolites
Coenzyme A; DG(18:3(9Z,12Z,15Z)/20:3(5Z,8Z,11Z)/0:0); Dihydroxyacetone phosphate; Docosadienoyl-CoA; Glycerol 3-phosphate; Hydrogen Ion; LPA(18:3(9Z,12Z,15Z)/0:0); Meadoyl-CoA; NAD; NADH; PA(18:3(9Z,12Z,15Z)/20:3(5Z,8Z,11Z)); Phosphate; TG(18:3(9Z,12Z,15Z)/20:3(5Z,8Z,11Z)/22:2(13Z,16Z)); Water; alpha-Linolenoyl-CoA

Pathway: De Novo Triacylglycerol Biosynthesis TG(18:3(9Z,12Z,15Z)/20:3(5Z,8Z,11Z)/22:2(13Z,16Z)) (SMP0075913, PW076929)